P1_H7 (Mvgnu/glyclact): Transport, Inner Membrane (part 2 of 3)
Organism: an organism or community that the file does not name
390 reactions and 338 genes.
The model file names no subsystems; reactions are grouped by the subsystem or pathway that their identifiers have in BiGG, VMH, KEGG or MetaCyc, so a group may be only a fragment of its pathway.

142. D-glucuronate transport via proton symport, reversible (periplasm)
   D-Glucuronate [periplasm] + H+ [periplasm] => D-Glucuronate [cytosol] + H+ [cytosol]
   Genes: HAJMIJPP_01014 or HAJMIJPP_01038 or HAJMIJPP_01687 or HAJMIJPP_04269 or (HAJMIJPP_03341 and HAJMIJPP_03342 and HAJMIJPP_03343)

143. D-glucose transport via ABC system (periplasm), EC 3.6.3.17
   ATP [cytosol] + D-Glucose [periplasm] + H2O [cytosol] => ADP [cytosol] + D-Glucose [cytosol] + H+ [cytosol] + Phosphate [cytosol]
   Genes: HAJMIJPP_01940 or (HAJMIJPP_00167 and HAJMIJPP_00169) or (HAJMIJPP_00167 and HAJMIJPP_00168 and HAJMIJPP_00169)

144. D-glucose transport in via proton symport (periplasm)
   D-Glucose [periplasm] + H+ [periplasm] => D-Glucose [cytosol] + H+ [cytosol]
   Genes: HAJMIJPP_01850

145. L-glutamine transport via ABC system (periplasm), EC 3.6.3.21
   ATP [cytosol] + L-Glutamine [periplasm] + H2O [cytosol] => ADP [cytosol] + L-Glutamine [cytosol] + H+ [cytosol] + Phosphate [cytosol]
   Genes: (HAJMIJPP_00822 and HAJMIJPP_00823) or (HAJMIJPP_00824 and HAJMIJPP_02414) or (HAJMIJPP_01057 and HAJMIJPP_01058 and HAJMIJPP_01059)

146. 4-aminobutyrate/glutamate antiport (periplasm)
   4-Aminobutanoate [cytosol] + L-Glutamate [periplasm] <=> 4-Aminobutanoate [periplasm] + L-Glutamate [cytosol]
   Genes: HAJMIJPP_04723

147. L-glutamate transport via ABC system (periplasm), EC 3.6.3.21
   ATP [cytosol] + L-Glutamate [periplasm] + H2O [cytosol] => ADP [cytosol] + L-Glutamate [cytosol] + H+ [cytosol] + Phosphate [cytosol]
   Genes: HAJMIJPP_02415 or (HAJMIJPP_01231 and HAJMIJPP_01232 and HAJMIJPP_01233) or (HAJMIJPP_01229 and HAJMIJPP_01231 and HAJMIJPP_01232 and HAJMIJPP_01233) or (HAJMIJPP_04011 and HAJMIJPP_04012 and HAJMIJPP_04013 and HAJMIJPP_04014)

148. L-glutamate transport via proton symport, reversible (periplasm)
   L-Glutamate [periplasm] + H+ [periplasm] => L-Glutamate [cytosol] + H+ [cytosol]
   Genes: HAJMIJPP_04230

149. Na+/glutamate symport (periplasm)
   L-Glutamate [periplasm] + Sodium [periplasm] => L-Glutamate [cytosol] + Sodium [cytosol]
   Genes: HAJMIJPP_02701

150. Glyceraldehyde facilitated diffusion (periplasm)
   D-Glyceraldehyde [periplasm] <=> D-Glyceraldehyde [cytosol]
   Genes: HAJMIJPP_04448

151. Sn-Glycerol 2-phosphate transport via ABC system (periplasm)
   ATP [cytosol] + Glycerol 2-phosphate [periplasm] + H2O [cytosol] => ADP [cytosol] + Glycerol 2-phosphate [cytosol] + H+ [cytosol] + Phosphate [cytosol]
   Genes: HAJMIJPP_03361 and HAJMIJPP_03362 and HAJMIJPP_03363 and HAJMIJPP_03364

152. Sn-Glycerol 3-phosphate transport via ABC system (periplasm), EC 3.6.3.20
   ATP [cytosol] + Glycerol 3-phosphate [periplasm] + H2O [cytosol] => ADP [cytosol] + Glycerol 3-phosphate [cytosol] + H+ [cytosol] + Phosphate [cytosol]
   Genes: (HAJMIJPP_01940 and HAJMIJPP_03361) or (HAJMIJPP_03361 and HAJMIJPP_03362 and HAJMIJPP_03363 and HAJMIJPP_03364)

153. Glycerol-3-phosphate : phosphate antiporter (periplasm)
   Glycerol 3-phosphate [periplasm] + Phosphate [cytosol] => Glycerol 3-phosphate [cytosol] + Phosphate [periplasm]
   Genes: HAJMIJPP_00105

154. D-glycerate transport via proton symport, reversible (periplasm)
   (R)-Glycerate [periplasm] + H+ [periplasm] => (R)-Glycerate [cytosol] + H+ [cytosol]
   Genes: HAJMIJPP_04357 or HAJMIJPP_04539

155. Glycolate transport via proton symport, reversible (periplasm)
   Glycolate [periplasm] + H+ [periplasm] => Glycolate [cytosol] + H+ [cytosol]
   Genes: HAJMIJPP_02749

156. Glycolate transport via sodium symport (periplasm)
   Glycolate [periplasm] + Sodium [periplasm] => Glycolate [cytosol] + Sodium [cytosol]
   Genes: HAJMIJPP_04227

157. Glycerol transport via channel (periplasm)
   Glycerol [cytosol] <=> Glycerol [periplasm]
   Genes: HAJMIJPP_04448 (can also be spontaneous)

158. Guanine transport in via proton symport (periplasm)
   Guanine [periplasm] + H+ [periplasm] => Guanine [cytosol] + H+ [cytosol]
   Genes: HAJMIJPP_00202 or HAJMIJPP_02700

159. Guanine transport via diffusion (periplasm)
   Guanine [periplasm] <=> Guanine [cytosol]
   Genes: HAJMIJPP_04222

160. L-gulonate transport
   L-gulonate [periplasm] + H+ [periplasm] => L-gulonate [cytosol] + H+ [cytosol]

161. H2O transport via diffusion (periplasm)
   H2O [periplasm] <=> H2O [cytosol]
   Genes: HAJMIJPP_00959 (can also be spontaneous)

162. Hydrogen transport diffusion (periplasm)
   Hydrogen [periplasm] <=> Hydrogen [cytosol]
   Genes: none (spontaneous)

163. 3-hydroxycinnamic acid transport via proton symport, reversible (periplasm)
   3-hydroxycinnamic acid [periplasm] + H+ [periplasm] => 3-hydroxycinnamic acid [cytosol] + H+ [cytosol]
   Genes: HAJMIJPP_01607

164. L-histidine transport via ABC system (periplasm), EC 3.6.3.21
   ATP [cytosol] + H2O [cytosol] + L-Histidine [periplasm] => ADP [cytosol] + H+ [cytosol] + L-Histidine [cytosol] + Phosphate [cytosol]
   Genes: (HAJMIJPP_01475 and HAJMIJPP_01621) or (HAJMIJPP_00045 and HAJMIJPP_00046 and HAJMIJPP_00047 and HAJMIJPP_00048) or (HAJMIJPP_04011 and HAJMIJPP_04012 and HAJMIJPP_04013 and HAJMIJPP_04014)

165. L-histidine reversible transport via proton symport (periplasm)
   H+ [periplasm] + L-Histidine [periplasm] => H+ [cytosol] + L-Histidine [cytosol]
   Genes: HAJMIJPP_02901 or HAJMIJPP_03337

166. L-homoserineserine efflux via proton symport
   H+ [periplasm] + L-Homoserine [cytosol] => H+ [cytosol] + L-Homoserine [periplasm]
   Genes: HAJMIJPP_01054 or HAJMIJPP_04628

167. 3-(3-hydroxyphenyl)propionate transport via proton symport, reversible (periplasm)
   3-(3-hydroxy-phenyl)propionate [periplasm] + H+ [periplasm] => 3-(3-hydroxy-phenyl)propionate [cytosol] + H+ [cytosol]
   Genes: HAJMIJPP_01607

168. Hypoxanthine transport in via proton symport (periplasm)
   H+ [periplasm] + Hypoxanthine [periplasm] => H+ [cytosol] + Hypoxanthine [cytosol]
   Genes: HAJMIJPP_00202

169. Hypoxanthine transport (periplasm)
   Hypoxanthine [periplasm] <=> Hypoxanthine [cytosol]
   Genes: HAJMIJPP_04222

170. Isocitrate transport periplasm
   Isocitrate [periplasm] => Isocitrate [cytosol]
   Genes: HAJMIJPP_00095 and HAJMIJPP_00096 and HAJMIJPP_00097

171. L-idonate transport via proton symport, reversible (periplasm), EC 3.6.3
   H+ [periplasm] + L-Idonate [periplasm] => H+ [cytosol] + L-Idonate [cytosol]
   Genes: HAJMIJPP_02646

172. Indole transport via proton symport, irreversible (periplasm)
   H+ [periplasm] + Indole [periplasm] => H+ [cytosol] + Indole [cytosol]
   Genes: HAJMIJPP_02090 or HAJMIJPP_02673 or (HAJMIJPP_01769 and HAJMIJPP_04017) or (HAJMIJPP_04016 and HAJMIJPP_04017) or (HAJMIJPP_01769 and HAJMIJPP_04016 and HAJMIJPP_04017)

173. Indole transport via proton symport, reversible (periplasm)
   H+ [periplasm] + Indole [periplasm] => H+ [cytosol] + Indole [cytosol]
   Genes: HAJMIJPP_04132

174. Isethionate transport via ABC system (periplasm)
   ATP [cytosol] + H2O [cytosol] + Isethionic acid [periplasm] => ADP [cytosol] + H+ [cytosol] + Isethionic acid [cytosol] + Phosphate [cytosol]
   Genes: HAJMIJPP_00900 or HAJMIJPP_02295 or HAJMIJPP_02296 or (HAJMIJPP_00900 and HAJMIJPP_00902) or (HAJMIJPP_00900 and HAJMIJPP_00903) or (HAJMIJPP_00900 and HAJMIJPP_00902 and HAJMIJPP_00903) or (HAJMIJPP_02201 and HAJMIJPP_02202 and HAJMIJPP_02203)

175. L-alanyl-D-glutamate transport in via proton symport (periplasm)
   L-alanine-D-glutamate [periplasm] + H+ [periplasm] => L-alanine-D-glutamate [cytosol] + H+ [cytosol]
   Genes: HAJMIJPP_02369

176. L-alanyl-L-glutamate transport in via proton symport (periplasm)
   L-alanine-L-glutamate [periplasm] + H+ [periplasm] => L-alanine-L-glutamate [cytosol] + H+ [cytosol]
   Genes: HAJMIJPP_02369

177. L-cysteate transport via ABC system (periplasm)
   L-Cysteate [periplasm] + ATP [cytosol] + H2O [cytosol] => L-Cysteate [cytosol] + ADP [cytosol] + H+ [cytosol] + Phosphate [cytosol]
   Genes: HAJMIJPP_02295

178. Lipoate transport via proton symport (periplasm)
   H+ [periplasm] + Lipoate [periplasm] => H+ [cytosol] + Lipoate [cytosol]

179. L-Lyxose transport via proton symport (periplasm)
   H+ [periplasm] + L-Lyxose [periplasm] => H+ [cytosol] + L-Lyxose [cytosol]
   Genes: HAJMIJPP_04429

180. L-lactate reversible transport via proton symport (periplasm)
   H+ [periplasm] + L-Lactate [periplasm] => H+ [cytosol] + L-Lactate [cytosol]
   Genes: HAJMIJPP_02749

181. D-Malate transport via proton symport (2 H) (periplasm)
   2 H+ [periplasm] + D-Malate [periplasm] => 2 H+ [cytosol] + D-Malate [cytosol]
   Genes: HAJMIJPP_03277

182. Maltohexaose transport via ABC system (periplasm)
   ATP [cytosol] + H2O [cytosol] + Maltohexaose [periplasm] => ADP [cytosol] + H+ [cytosol] + Maltohexaose [cytosol] + Phosphate [cytosol]
   Genes: (HAJMIJPP_00819 and HAJMIJPP_04186 and HAJMIJPP_04188) or (HAJMIJPP_04186 and HAJMIJPP_04187 and HAJMIJPP_04188 and HAJMIJPP_04189)

183. Maltopentaose transport via ABC system (periplasm)
   ATP [cytosol] + H2O [cytosol] + Maltopentaose [periplasm] => ADP [cytosol] + H+ [cytosol] + Maltopentaose [cytosol] + Phosphate [cytosol]
   Genes: (HAJMIJPP_00819 and HAJMIJPP_04186 and HAJMIJPP_04188) or (HAJMIJPP_04186 and HAJMIJPP_04187 and HAJMIJPP_04188 and HAJMIJPP_04189)

184. Maltotriose transport via ABC system (periplasm), EC 3.6.3
   ATP [cytosol] + H2O [cytosol] + Maltotriose [periplasm] => ADP [cytosol] + H+ [cytosol] + Maltotriose [cytosol] + Phosphate [cytosol]
   Genes: (HAJMIJPP_00819 and HAJMIJPP_04186 and HAJMIJPP_04188) or (HAJMIJPP_04186 and HAJMIJPP_04187 and HAJMIJPP_04188 and HAJMIJPP_04189)

185. Maltotetraose transport via ABC system (periplasm), EC 3.6.3
   ATP [cytosol] + H2O [cytosol] + Maltotetraose [periplasm] => ADP [cytosol] + H+ [cytosol] + Maltotetraose [cytosol] + Phosphate [cytosol]
   Genes: (HAJMIJPP_00819 and HAJMIJPP_04186 and HAJMIJPP_04188) or (HAJMIJPP_04186 and HAJMIJPP_04187 and HAJMIJPP_04188 and HAJMIJPP_04189)

186. Maltose transport via ABC system (periplasm), EC 3.6.3.19
   ATP [cytosol] + H2O [cytosol] + Maltose [periplasm] => ADP [cytosol] + H+ [cytosol] + Maltose [cytosol] + Phosphate [cytosol]
   Genes: (HAJMIJPP_00819 and HAJMIJPP_04186 and HAJMIJPP_04188) or (HAJMIJPP_04186 and HAJMIJPP_04187 and HAJMIJPP_04188 and HAJMIJPP_04189)

187. Malate transport via proton symport (2 H) (periplasm)
   2 H+ [periplasm] + L-Malate [periplasm] => 2 H+ [cytosol] + L-Malate [cytosol]
   Genes: HAJMIJPP_03277

188. Malate transport via proton symport (3 H) (periplasm)
   3 H+ [periplasm] + L-Malate [periplasm] => 3 H+ [cytosol] + L-Malate [cytosol]
   Genes: HAJMIJPP_00562 or HAJMIJPP_04745

189. Mannose-6-phosphate transport via phosphate antiport (periplasm)
   D-Mannose 6-phosphate [periplasm] + 2 Phosphate [cytosol] => D-Mannose 6-phosphate [cytosol] + 2 Phosphate [periplasm]
   Genes: HAJMIJPP_02659

190. Methanol reversible transport via diffusion (periplasm)
   Methanol [periplasm] <=> Methanol [cytosol]
   Genes: none (spontaneous)

191. D-methionine transport via ABC system (periplasm)
   ATP [cytosol] + H2O [cytosol] + D-Methionine [periplasm] => ADP [cytosol] + H+ [cytosol] + D-Methionine [cytosol] + Phosphate [cytosol]
   Genes: HAJMIJPP_03350 or (HAJMIJPP_02820 and HAJMIJPP_02822) or (HAJMIJPP_02820 and HAJMIJPP_02821 and HAJMIJPP_02822)

192. 1-O-methyl-Beta-D-glucuronate transport via proton symport (periplasm)
   H+ [periplasm] + 1-O-methyl-Beta-D-glucuronate [periplasm] => H+ [cytosol] + 1-O-methyl-Beta-D-glucuronate [cytosol]
   Genes: HAJMIJPP_00592

193. L-methionine S-oxide transport via ABC system (periplasm)
   ATP [cytosol] + H2O [cytosol] + L-Methionine Sulfoxide [periplasm] => ADP [cytosol] + H+ [cytosol] + L-Methionine Sulfoxide [cytosol] + Phosphate [cytosol]

194. L-methionine R-oxide transport via ABC system (periplasm)
   ATP [cytosol] + H2O [cytosol] + L-methionine-R-sulfoxide [periplasm] => ADP [cytosol] + H+ [cytosol] + L-methionine-R-sulfoxide [cytosol] + Phosphate [cytosol]

195. Magnesium transport in via proton symport (periplasm)
   H+ [periplasm] + Magnesium [periplasm] => H+ [cytosol] + Magnesium [cytosol]
   Genes: HAJMIJPP_03605

196. S-methylmethionine permease (periplasm)
   H+ [periplasm] + S-Methyl-L-methionine [periplasm] => H+ [cytosol] + S-Methyl-L-methionine [cytosol]
   Genes: HAJMIJPP_02205

197. Methanesulfonate transport via ABC system (periplasm)
   ATP [cytosol] + H2O [cytosol] + Methanesulfonate [periplasm] => ADP [cytosol] + H+ [cytosol] + Methanesulfonate [cytosol] + Phosphate [cytosol]
   Genes: HAJMIJPP_00900 or HAJMIJPP_02295 or HAJMIJPP_02296 or (HAJMIJPP_00900 and HAJMIJPP_00902) or (HAJMIJPP_00900 and HAJMIJPP_00903) or (HAJMIJPP_00900 and HAJMIJPP_00902 and HAJMIJPP_00903)

198. Passive diffusion
   M-Xylene [periplasm] <=> M-Xylene [cytosol]

199. Nitrogen exchange, diffusion (periplasm)
   Nitrogen [periplasm] <=> Nitrogen [cytosol]

200. Nicotinic acid uptake (periplasm)
   Nicotinate [periplasm] => Nicotinate [cytosol]

201. Ammonia transport out via proton antiport
   H+ [periplasm] + Ammonium [cytosol] => H+ [cytosol] + Ammonium [periplasm]
   Genes: HAJMIJPP_00683

202. Nickel transport out via antiport (periplasm)
   H+ [periplasm] + Potassium [periplasm] + Nickel [cytosol] => H+ [cytosol] + Potassium [cytosol] + Nickel [periplasm]
   Genes: HAJMIJPP_01403

203. NMN permease (periplasm)
   NMN [periplasm] => NMN [cytosol]
   Genes: HAJMIJPP_01156

204. Nitrate transport via ABC system (periplasm), EC 3.6.3.26
   ATP [cytosol] + H2O [cytosol] + Nitrate [periplasm] => ADP [cytosol] + H+ [cytosol] + Nitrate [cytosol] + Phosphate [cytosol]
   Genes: HAJMIJPP_02295 or (HAJMIJPP_00755 and HAJMIJPP_00757) or (HAJMIJPP_00757 and HAJMIJPP_02297) or (HAJMIJPP_00755 and HAJMIJPP_00756 and HAJMIJPP_00757) or (HAJMIJPP_00755 and HAJMIJPP_00757 and HAJMIJPP_02295) or (HAJMIJPP_00756 and HAJMIJPP_00757 and HAJMIJPP_02297) or (HAJMIJPP_00757 and HAJMIJPP_02295 and HAJMIJPP_02297) or (HAJMIJPP_00755 and HAJMIJPP_00756 and HAJMIJPP_00757 and HAJMIJPP_02295) or (HAJMIJPP_00756 and HAJMIJPP_00757 and HAJMIJPP_02295 and HAJMIJPP_02297)

205. Nitrate transport in via proton symport (periplasm)
   H+ [periplasm] + Nitrate [periplasm] => H+ [cytosol] + Nitrate [cytosol]
   Genes: HAJMIJPP_02074

206. Oxaloacetate transport via proton symport 2 H  periplasm
   2 H+ [periplasm] + Oxaloacetate [periplasm] => 2 H+ [cytosol] + Oxaloacetate [cytosol]
   Genes: HAJMIJPP_03277

207. Orotate transport via proton symport (2 H) (periplasm)
   2 H+ [periplasm] + Orotate [periplasm] => 2 H+ [cytosol] + Orotate [cytosol]
   Genes: HAJMIJPP_03277

208. Phosphatidate transport via ABC system (n-C12:0, periplasm)
   ATP [cytosol] + H2O [cytosol] + 1,2-didodecanoyl-sn-glycerol 3-phosphate [cytosol] => ADP [cytosol] + H+ [cytosol] + 1,2-didodecanoyl-sn-glycerol 3-phosphate [periplasm] + Phosphate [cytosol]
   Genes: HAJMIJPP_00922 or HAJMIJPP_02116

209. Phosphatidate transport via ABC system (n-C14:0, periplasm)
   ATP [cytosol] + H2O [cytosol] + 1,2-ditetradecanoyl-sn-glycerol 3-phosphate [cytosol] => ADP [cytosol] + H+ [cytosol] + 1,2-ditetradecanoyl-sn-glycerol 3-phosphate [periplasm] + Phosphate [cytosol]
   Genes: HAJMIJPP_00922 or HAJMIJPP_02116

210. Phosphatidate transport via ABC system (n-C14:1, periplasm)
   ATP [cytosol] + H2O [cytosol] + 1,2-ditetradec-7-enoyl-sn-glycerol 3-phosphate [cytosol] => ADP [cytosol] + H+ [cytosol] + 1,2-ditetradec-7-enoyl-sn-glycerol 3-phosphate [periplasm] + Phosphate [cytosol]
   Genes: HAJMIJPP_00922 or HAJMIJPP_02116

211. Phosphatidate transport via ABC system (n-C16:0, periplasm)
   ATP [cytosol] + H2O [cytosol] + 1,2-dihexadecanoyl-sn-glycerol 3-phosphate [cytosol] => ADP [cytosol] + H+ [cytosol] + 1,2-dihexadecanoyl-sn-glycerol 3-phosphate [periplasm] + Phosphate [cytosol]
   Genes: HAJMIJPP_00922 or HAJMIJPP_02116

212. Phosphatidate transport via ABC system (n-C16:1, periplasm)
   ATP [cytosol] + H2O [cytosol] + 1,2-dihexadec-9-enoyl-sn-glycerol 3-phosphate [cytosol] => ADP [cytosol] + H+ [cytosol] + 1,2-dihexadec-9-enoyl-sn-glycerol 3-phosphate [periplasm] + Phosphate [cytosol]
   Genes: HAJMIJPP_00922 or HAJMIJPP_02116

213. Phosphatidate transport via ABC system (n-C18:0, periplasm)
   ATP [cytosol] + H2O [cytosol] + 1,2-dioctadecanoyl-sn-glycerol 3-phosphate [cytosol] => ADP [cytosol] + H+ [cytosol] + 1,2-dioctadecanoyl-sn-glycerol 3-phosphate [periplasm] + Phosphate [cytosol]
   Genes: HAJMIJPP_00922 or HAJMIJPP_02116

214. Phosphatidate transport via ABC system (n-C18:1, periplasm)
   ATP [cytosol] + H2O [cytosol] + 1,2-dioctadec-11-enoyl-sn-glycerol 3-phosphate [cytosol] => ADP [cytosol] + H+ [cytosol] + 1,2-dioctadec-11-enoyl-sn-glycerol 3-phosphate [periplasm] + Phosphate [cytosol]
   Genes: HAJMIJPP_00922 or HAJMIJPP_02116

215. Phosphatidylethanolamine transport via ABC system (n-C12:0, periplasm)
   ATP [cytosol] + H2O [cytosol] + Phosphatidylethanolamine (didodecanoyl, n-C12:0) [cytosol] => ADP [cytosol] + H+ [cytosol] + Phosphatidylethanolamine (didodecanoyl, n-C12:0) [periplasm] + Phosphate [cytosol]
   Genes: HAJMIJPP_00922 or HAJMIJPP_02116

216. Phosphatidylethanolamine transport via ABC system (n-C14:0, periplasm)
   ATP [cytosol] + H2O [cytosol] + Phosphatidylethanolamine (ditetradecanoyl, n-C14:0) [cytosol] => ADP [cytosol] + H+ [cytosol] + Phosphatidylethanolamine (ditetradecanoyl, n-C14:0) [periplasm] + Phosphate [cytosol]
   Genes: HAJMIJPP_00922 or HAJMIJPP_02116

217. Phosphatidylethanolamine transport via ABC system (n-C14:1, periplasm)
   ATP [cytosol] + H2O [cytosol] + Phosphatidylethanolamine (ditetradec-7-enoyl, n-C14:1) [cytosol] => ADP [cytosol] + H+ [cytosol] + Phosphatidylethanolamine (ditetradec-7-enoyl, n-C14:1) [periplasm] + Phosphate [cytosol]
   Genes: HAJMIJPP_00922 or HAJMIJPP_02116

218. Phosphatidylethanolamine transport via ABC system (n-C16:0, periplasm)
   ATP [cytosol] + H2O [cytosol] + Phosphatidylethanolamine (dihexadecanoyl, n-C16:0) [cytosol] => ADP [cytosol] + H+ [cytosol] + Phosphatidylethanolamine (dihexadecanoyl, n-C16:0) [periplasm] + Phosphate [cytosol]
   Genes: HAJMIJPP_00922 or HAJMIJPP_02116

219. Phosphatidylethanolamine transport via ABC system (n-C16:1, periplasm)
   ATP [cytosol] + H2O [cytosol] + Phosphatidylethanolamine (dihexadec-9enoyl, n-C16:1) [cytosol] => ADP [cytosol] + H+ [cytosol] + Phosphatidylethanolamine (dihexadec-9enoyl, n-C16:1) [periplasm] + Phosphate [cytosol]
   Genes: HAJMIJPP_00922 or HAJMIJPP_02116

220. Phosphatidylethanolamine transport via ABC system (n-C18:0, periplasm)
   ATP [cytosol] + H2O [cytosol] + Phosphatidylethanolamine (dioctadecanoyl, n-C18:0) [cytosol] => ADP [cytosol] + H+ [cytosol] + Phosphatidylethanolamine (dioctadecanoyl, n-C18:0) [periplasm] + Phosphate [cytosol]
   Genes: HAJMIJPP_00922 or HAJMIJPP_02116

221. Phosphatidylethanolamine transport via ABC system (n-C18:1, periplasm)
   ATP [cytosol] + H2O [cytosol] + Phosphatidylethanolamine (dioctadec-11-enoyl, n-C18:1) [cytosol] => ADP [cytosol] + H+ [cytosol] + Phosphatidylethanolamine (dioctadec-11-enoyl, n-C18:1) [periplasm] + Phosphate [cytosol]
   Genes: HAJMIJPP_00922 or HAJMIJPP_02116

222. Phosphoenolpyruvate phosphate antiporter periplasm
   Phosphoenolpyruvate [periplasm] + Phosphate [cytosol] => Phosphoenolpyruvate [cytosol] + Phosphate [periplasm]

223. N-Acetyl-D-glucosamine transport via PEP:Pyr PTS  (periplasm)
   N-Acetyl-D-glucosamine [periplasm] + Phosphoenolpyruvate [cytosol] => N-Acetyl-D-glucosamine 6-phosphate [cytosol] + Pyruvate [cytosol]
   Genes: HAJMIJPP_03807 or (HAJMIJPP_01210 and HAJMIJPP_03806 and HAJMIJPP_03807) or (HAJMIJPP_03805 and HAJMIJPP_03807 and HAJMIJPP_03896) or (HAJMIJPP_03805 and HAJMIJPP_03806 and HAJMIJPP_03807 and HAJMIJPP_03896)

224. N-acetyl-D-mannosamine transport via PTS  (periplasm)
   N-Acetyl-D-mannosamine [periplasm] + Phosphoenolpyruvate [cytosol] => N-Acetyl-D-mannosamine 6-phosphate [cytosol] + Pyruvate [cytosol]
   Genes: (HAJMIJPP_02978 and HAJMIJPP_03807) or (HAJMIJPP_00655 and HAJMIJPP_00656 and HAJMIJPP_00657 and HAJMIJPP_03806 and HAJMIJPP_03807)

225. N-acetylmuramate transport via PEP:Pyr PTS (periplasm)
   N-Acetylmuramate [periplasm] + Phosphoenolpyruvate [cytosol] => N-acetylmuramate 6-phosphate [cytosol] + Pyruvate [cytosol]
   Genes: HAJMIJPP_03805 and HAJMIJPP_03806 and HAJMIJPP_03807

226. Arbutin transport via PEP:Pyr PTS (periplasm)
   Arbutin [periplasm] + Phosphoenolpyruvate [cytosol] => Arbutin 6-phosphate [cytosol] + Pyruvate [cytosol]
   Genes: (HAJMIJPP_03806 and HAJMIJPP_03807) or (HAJMIJPP_03806 and HAJMIJPP_03807 and HAJMIJPP_04297) or (HAJMIJPP_03806 and HAJMIJPP_03807 and HAJMIJPP_04298)

227. L-ascorbate transport via PEP:Pyr PTS (periplasm)
   L-Ascorbate [periplasm] + Phosphoenolpyruvate [cytosol] => L-ascorbate-6-phosphate [cytosol] + Pyruvate [cytosol]
   Genes: (HAJMIJPP_03071 and HAJMIJPP_03072 and HAJMIJPP_03806 and HAJMIJPP_03807) or (HAJMIJPP_03070 and HAJMIJPP_03071 and HAJMIJPP_03072 and HAJMIJPP_03806 and HAJMIJPP_03807)

228. Cellobiose transport via PEPPyr PTS
   Cellobiose [extracellular space] + Phosphoenolpyruvate [cytosol] => 6-Phospho-beta-D-glucosyl-(1,4)-D-glucose [cytosol] + Pyruvate [cytosol]
   Genes: HAJMIJPP_04760 or (HAJMIJPP_01961 and HAJMIJPP_03769 and HAJMIJPP_04081) or (HAJMIJPP_03806 and HAJMIJPP_03807 and HAJMIJPP_04297) or (HAJMIJPP_01914 and HAJMIJPP_01949 and HAJMIJPP_01961 and HAJMIJPP_04081) or (HAJMIJPP_02499 and HAJMIJPP_02500 and HAJMIJPP_02501 and HAJMIJPP_03806 and HAJMIJPP_03807)

229. Chitobiose transport via PEP:Pyr PTS (periplasm)
   N,N'-diacetylchitobiose [periplasm] + Phosphoenolpyruvate [cytosol] => Diacetylchitobiose-6-phosphate [cytosol] + Pyruvate [cytosol]
   Genes: HAJMIJPP_03806 or (HAJMIJPP_02499 and HAJMIJPP_02500 and HAJMIJPP_02501 and HAJMIJPP_03806 and HAJMIJPP_03807)

230. Fructose transport via PEP:Pyr PTS (f6p generating) (periplasm)
   D-Fructose [periplasm] + Phosphoenolpyruvate [cytosol] => D-Fructose 6-phosphate [cytosol] + Pyruvate [cytosol]
   Genes: (HAJMIJPP_02978 and HAJMIJPP_03807) or (HAJMIJPP_00655 and HAJMIJPP_00656 and HAJMIJPP_00657 and HAJMIJPP_03806 and HAJMIJPP_03807)

231. D-fructose transport via PEP:Pyr PTS (periplasm)
   D-Fructose [periplasm] + Phosphoenolpyruvate [cytosol] => D-Fructose 1-phosphate [cytosol] + Pyruvate [cytosol]
   Genes: HAJMIJPP_01961 or HAJMIJPP_03807 or (HAJMIJPP_00154 and HAJMIJPP_00156 and HAJMIJPP_03806 and HAJMIJPP_03807)

232. Galactitol transport via PEP:Pyr PTS (periplasm)
   Galactitol [periplasm] + Phosphoenolpyruvate [cytosol] => Galactitol 1-phosphate [cytosol] + Pyruvate [cytosol]
   Genes: HAJMIJPP_03806 and HAJMIJPP_03807

233. D-glucosamine transport via PEP:Pyr PTS (periplasm)
   D-Glucosamine [periplasm] + Phosphoenolpyruvate [cytosol] => D-Glucosamine 6-phosphate [cytosol] + Pyruvate [cytosol]
   Genes: (HAJMIJPP_02978 and HAJMIJPP_03807) or (HAJMIJPP_00655 and HAJMIJPP_00656 and HAJMIJPP_00657 and HAJMIJPP_03806 and HAJMIJPP_03807)

234. D-glucose transport via PEP:Pyr PTS (periplasm)
   D-Glucose [periplasm] + Phosphoenolpyruvate [cytosol] => D-Glucose 6-phosphate [cytosol] + Pyruvate [cytosol]
   Genes: (HAJMIJPP_02978 and HAJMIJPP_03807) or (HAJMIJPP_03805 and HAJMIJPP_03807) or (HAJMIJPP_03805 and HAJMIJPP_03806 and HAJMIJPP_03807) or (HAJMIJPP_03805 and HAJMIJPP_03807 and HAJMIJPP_03896) or (HAJMIJPP_02356 and HAJMIJPP_03805 and HAJMIJPP_03806 and HAJMIJPP_03807) or (HAJMIJPP_03805 and HAJMIJPP_03806 and HAJMIJPP_03807 and HAJMIJPP_03896) or (HAJMIJPP_00655 and HAJMIJPP_00656 and HAJMIJPP_00657 and HAJMIJPP_03806 and HAJMIJPP_03807)

235. Maltose transport via PEP:Pyr PTS (periplasm)
   Maltose [periplasm] + Phosphoenolpyruvate [cytosol] => Maltose 6'-phosphate [cytosol] + Pyruvate [cytosol]
   Genes: (HAJMIJPP_03805 and HAJMIJPP_03807) or (HAJMIJPP_03805 and HAJMIJPP_03806 and HAJMIJPP_03807) or (HAJMIJPP_02356 and HAJMIJPP_03805 and HAJMIJPP_03806 and HAJMIJPP_03807)

236. 2-O-alpha-mannosyl-D-glycerate transport via PEP:Pyr PTS (periplasm)
   2(alpha-D-Mannosyl)-D-glycerate [periplasm] + Phosphoenolpyruvate [cytosol] => 2(alpha-D-Mannosyl-6-phosphate)-D-glycerate [cytosol] + Pyruvate [cytosol]
   Genes: HAJMIJPP_01176 and HAJMIJPP_03806 and HAJMIJPP_03807

237. D-mannose transport via PEP:Pyr PTS (periplasm)
   D-Mannose [periplasm] + Phosphoenolpyruvate [cytosol] => D-Mannose 6-phosphate [cytosol] + Pyruvate [cytosol]
   Genes: (HAJMIJPP_02978 and HAJMIJPP_03807) or (HAJMIJPP_00655 and HAJMIJPP_00656 and HAJMIJPP_00657 and HAJMIJPP_03806 and HAJMIJPP_03807)

238. Mannitol transport via PEP:Pyr PTS (periplasm)
   D-Mannitol [periplasm] + Phosphoenolpyruvate [cytosol] => D-Mannitol 1-phosphate [cytosol] + Pyruvate [cytosol]
   Genes: HAJMIJPP_03807 or (HAJMIJPP_00057 and HAJMIJPP_03806 and HAJMIJPP_03807) or (HAJMIJPP_02753 and HAJMIJPP_03806 and HAJMIJPP_03807) or (HAJMIJPP_03806 and HAJMIJPP_03807 and HAJMIJPP_04283 and HAJMIJPP_04284 and HAJMIJPP_04285)

239. D-sorbitol transport via PEP:Pyr PTS (periplasm)
   Phosphoenolpyruvate [cytosol] + D-Sorbitol [periplasm] => Pyruvate [cytosol] + D-Sorbitol 6-phosphate [cytosol]
   Genes: HAJMIJPP_03806 and HAJMIJPP_03807 and HAJMIJPP_04283 and HAJMIJPP_04284 and HAJMIJPP_04285

240. Sucrose transport via PEP:Pyr  (periplasm)
   Phosphoenolpyruvate [cytosol] + Sucrose [periplasm] => Pyruvate [cytosol] + Sucrose 6-phosphate [cytosol]
   Genes: HAJMIJPP_01570 or (HAJMIJPP_03805 and HAJMIJPP_03806 and HAJMIJPP_03807)

241. D Tagatose transport via PEPPyr PTS periplasm
   Phosphoenolpyruvate [cytosol] + D-Tagatose [periplasm] => Pyruvate [cytosol] + D-Tagatose-1-phosphate [cytosol]
   Genes: HAJMIJPP_03136 and HAJMIJPP_03806

242. Trehalose transport via PEP:Pyr PTS (periplasm), EC 2.7.1.69
   Phosphoenolpyruvate [cytosol] + Trehalose [periplasm] => Pyruvate [cytosol] + Alpha,alpha'-Trehalose 6-phosphate [cytosol]
   Genes: HAJMIJPP_02641 or (HAJMIJPP_03140 and HAJMIJPP_03805 and HAJMIJPP_03807) or (HAJMIJPP_03805 and HAJMIJPP_03806 and HAJMIJPP_03807) or (HAJMIJPP_03140 and HAJMIJPP_03805 and HAJMIJPP_03806 and HAJMIJPP_03807)

243. Phosphatidylglycerol transport via ABC system (n-C12:0, periplasm)
   ATP [cytosol] + H2O [cytosol] + Phosphatidylglycerol (didodecanoyl, n-C12:0) [cytosol] => ADP [cytosol] + H+ [cytosol] + Phosphatidylglycerol (didodecanoyl, n-C12:0) [periplasm] + Phosphate [cytosol]
   Genes: HAJMIJPP_00922 or HAJMIJPP_02116

244. Phosphatidylglycerol transport via ABC system (n-C14:0, periplasm)
   ATP [cytosol] + H2O [cytosol] + Phosphatidylglycerol (ditetradecanoyl, n-C14:0) [cytosol] => ADP [cytosol] + H+ [cytosol] + Phosphatidylglycerol (ditetradecanoyl, n-C14:0) [periplasm] + Phosphate [cytosol]
   Genes: HAJMIJPP_00922 or HAJMIJPP_02116

245. Phosphatidylglycerol transport via ABC system (n-C14:1, periplasm)
   ATP [cytosol] + H2O [cytosol] + Phosphatidylglycerol (ditetradec-7-enoyl, n-C14:1) [cytosol] => ADP [cytosol] + H+ [cytosol] + Phosphatidylglycerol (ditetradec-7-enoyl, n-C14:1) [periplasm] + Phosphate [cytosol]
   Genes: HAJMIJPP_00922 or HAJMIJPP_02116

246. Phosphatidylglycerol transport via ABC system (n-C16:0, periplasm)
   ATP [cytosol] + H2O [cytosol] + Phosphatidylglycerol (dihexadecanoyl, n-C16:0) [cytosol] => ADP [cytosol] + H+ [cytosol] + Phosphatidylglycerol (dihexadecanoyl, n-C16:0) [periplasm] + Phosphate [cytosol]
   Genes: HAJMIJPP_00922 or HAJMIJPP_02116

247. Phosphatidylglycerol transport via ABC system (n-C16:1, periplasm)
   ATP [cytosol] + H2O [cytosol] + Phosphatidylglycerol (dihexadec-9-enoyl, n-C16:1) [cytosol] => ADP [cytosol] + H+ [cytosol] + Phosphatidylglycerol (dihexadec-9-enoyl, n-C16:1) [periplasm] + Phosphate [cytosol]
   Genes: HAJMIJPP_00922 or HAJMIJPP_02116

248. Phosphatidylglycerol transport via ABC system (n-C18:0, periplasm)
   ATP [cytosol] + H2O [cytosol] + Phosphatidylglycerol (dioctadecanoyl, n-C18:0) [cytosol] => ADP [cytosol] + H+ [cytosol] + Phosphatidylglycerol (dioctadecanoyl, n-C18:0) [periplasm] + Phosphate [cytosol]
   Genes: HAJMIJPP_00922 or HAJMIJPP_02116

249. Phosphatidylglycerol transport via ABC system (n-C18:1, periplasm)
   ATP [cytosol] + H2O [cytosol] + Phosphatidylglycerol (dioctadec-11-enoyl, n-C18:1) [cytosol] => ADP [cytosol] + H+ [cytosol] + Phosphatidylglycerol (dioctadec-11-enoyl, n-C18:1) [periplasm] + Phosphate [cytosol]
   Genes: HAJMIJPP_00922 or HAJMIJPP_02116

250. Phosphatidylglycerophosphate transport via ABC system (n-C12:0, periplasm)
   ATP [cytosol] + H2O [cytosol] + Phosphatidylglycerophosphate (didodecanoyl, n-C12:0) [cytosol] => ADP [cytosol] + H+ [cytosol] + Phosphatidylglycerophosphate (didodecanoyl, n-C12:0) [periplasm] + Phosphate [cytosol]
   Genes: HAJMIJPP_00922 or HAJMIJPP_02116

251. Phosphatidylglycerophosphate transport via ABC system (n-C14:0, periplasm)
   ATP [cytosol] + H2O [cytosol] + Phosphatidylglycerophosphate (ditetradecanoyl, n-C14:0) [cytosol] => ADP [cytosol] + H+ [cytosol] + Phosphatidylglycerophosphate (ditetradecanoyl, n-C14:0) [periplasm] + Phosphate [cytosol]
   Genes: HAJMIJPP_00922 or HAJMIJPP_02116

252. Phosphatidylglycerophosphate transport via ABC system (n-C14:1, periplasm)
   ATP [cytosol] + H2O [cytosol] + Phosphatidylglycerophosphate (ditetradec-7-enoyl, n-C14:1) [cytosol] => ADP [cytosol] + H+ [cytosol] + Phosphatidylglycerophosphate (ditetradec-7-enoyl, n-C14:1) [periplasm] + Phosphate [cytosol]
   Genes: HAJMIJPP_00922 or HAJMIJPP_02116

253. Phosphatidylglycerophosphate transport via ABC system (n-C16:0, periplasm)
   ATP [cytosol] + H2O [cytosol] + Phosphatidylglycerophosphate (dihexadecanoyl, n-C16:0) [cytosol] => ADP [cytosol] + H+ [cytosol] + Phosphatidylglycerophosphate (dihexadecanoyl, n-C16:0) [periplasm] + Phosphate [cytosol]
   Genes: HAJMIJPP_00922 or HAJMIJPP_02116

254. Phosphatidylglycerophosphate transport via ABC system (n-C16:1, periplasm)
   ATP [cytosol] + H2O [cytosol] + Phosphatidylglycerophosphate (dihexadec-9-enoyl, n-C16:1) [cytosol] => ADP [cytosol] + H+ [cytosol] + Phosphatidylglycerophosphate (dihexadec-9-enoyl, n-C16:1) [periplasm] + Phosphate [cytosol]
   Genes: HAJMIJPP_00922 or HAJMIJPP_02116